Flagellar assembly - Klebsiella variicola 342
KEGG pathway kpe02040
Organism: Klebsiella variicola 342 (Prokaryotes > Bacteria > Enterobacteria > Klebsiella)
Derived from the reference map by orthology, which does not show that the pathway is active here.
Class: Cellular Processes > Cell motility

Genes
- KPK_1863: cystine ABC transporter, periplasmic cystine-binding protein [K02424]
- rpoD (KPK_0644): RNA polymerase sigma factor RpoD [K03086]
- rpoN (KPK_0509): RNA polymerase sigma-54 factor [K03092]
